Lysine biosynthesis - Staphylococcus aureus subsp. aureus JKD6008 (MRSA/VISA)
KEGG pathway suk00300
Organism: Staphylococcus aureus subsp. aureus JKD6008 (MRSA/VISA) (Prokaryotes > Bacteria > Bacilli > Staphylococcus)
Genes are placed on KEGG's reference pathway by orthology. The organism may not use every step.
Class: Metabolism > Amino acid metabolism

Lysine biosynthesis, acetyl-DAP pathway, aspartate => lysine (module M00525, partly present):
1) L-Aspartate => 4-Phospho-L-aspartate. ATP + L-Aspartate <=> ADP + 4-Phospho-L-aspartate (R00480, EC 2.7.2.4). Catalysed by aspartate kinase: thrA (SAA6008_01292), lysC (SAA6008_01357).
2) 4-Phospho-L-aspartate => L-Aspartate 4-semialdehyde. L-Aspartate 4-semialdehyde + Orthophosphate + NADP+ <=> 4-Phospho-L-aspartate + NADPH + H+ (R02291, EC 1.2.1.11). Catalysed by aspartate-semialdehyde dehydrogenase: asd (SAA6008_01358).
3) L-Aspartate 4-semialdehyde => (2S,4S)-4-Hydroxy-2,3,4,5-tetrahydrodipicolinate. L-Aspartate 4-semialdehyde + Pyruvate <=> (2S,4S)-4-Hydroxy-2,3,4,5-tetrahydrodipicolinate + H2O (R10147, EC 4.3.3.7). Catalysed by 4-hydroxy-tetrahydrodipicolinate synthase: dapA (SAA6008_01359).
4) (2S,4S)-4-Hydroxy-2,3,4,5-tetrahydrodipicolinate => 2,3,4,5-Tetrahydrodipicolinate. 2,3,4,5-Tetrahydrodipicolinate + NAD+ + H2O <=> (2S,4S)-4-Hydroxy-2,3,4,5-tetrahydrodipicolinate + NADH + H+ (R04198, EC 1.17.1.8). Catalysed by 4-hydroxy-tetrahydrodipicolinate reductase: dapB (SAA6008_01360). Alternatively: 2,3,4,5-Tetrahydrodipicolinate + NADP+ + H2O <=> (2S,4S)-4-Hydroxy-2,3,4,5-tetrahydrodipicolinate + NADPH + H+ (R04199, EC 1.17.1.8). Catalysed by 4-hydroxy-tetrahydrodipicolinate reductase: dapB.
5) 2,3,4,5-Tetrahydrodipicolinate => N-Acetyl-L-2-amino-6-oxopimelate. 2,3,4,5-Tetrahydrodipicolinate + Acetyl-CoA + H2O <=> N-Acetyl-L-2-amino-6-oxopimelate + CoA (R04364, EC 2.3.1.89). Catalysed by tetrahydrodipicolinate N-acetyltransferase: dapD (SAA6008_01361).
6) N-Acetyl-L-2-amino-6-oxopimelate => N6-Acetyl-LL-2,6-diaminoheptanedioate. N6-Acetyl-LL-2,6-diaminoheptanedioate + 2-Oxoglutarate <=> N-Acetyl-L-2-amino-6-oxopimelate + L-Glutamate (R04467, EC 2.6.1.-). Catalysed by aminotransferase: SAA6008_01004.
7) N6-Acetyl-LL-2,6-diaminoheptanedioate <=> LL-2,6-Diaminoheptanedioate. Reaction R02733. No gene is listed for this step.
8) LL-2,6-Diaminoheptanedioate <=> meso-2,6-Diaminoheptanedioate. Reaction R02735. No gene is listed for this step.
9) meso-2,6-Diaminoheptanedioate => L-Lysine. meso-2,6-Diaminoheptanedioate <=> L-Lysine + CO2 (R00451, EC 4.1.1.20). Catalysed by diaminopimelate decarboxylase: lysA (SAA6008_01364).

Further reactions:
N-Succinyl-LL-2,6-diaminoheptanedioate => LL-2,6-Diaminoheptanedioate. N-Succinyl-LL-2,6-diaminoheptanedioate + H2O <=> Succinate + LL-2,6-Diaminoheptanedioate (R02734, EC 3.5.1.18). Catalysed by succinyl-diaminopimelate desuccinylase: SAA6008_01723, argE (SAA6008_02060).
UDP-N-acetylmuramoyl-L-alanyl-gamma-D-glutamyl-meso-2,6-diaminopimelate => UDP-N-acetylmuramoyl-L-alanyl-D-glutamyl-6-carboxy-L-lysyl-D-alanyl-D-alanine. ATP + UDP-N-acetylmuramoyl-L-alanyl-gamma-D-glutamyl-meso-2,6-diaminopimelate + D-Alanyl-D-alanine <=> ADP + Orthophosphate + UDP-N-acetylmuramoyl-L-alanyl-D-glutamyl-6-carboxy-L-lysyl-D-alanyl-D-alanine (R04617, EC 6.3.2.10). Catalysed by UDP-N-acetylmuramoyl-tripeptide--D-alanyl-D-alanine ligase: murF (SAA6008_02120).
L-Homoserine <=> L-Aspartate 4-semialdehyde. L-Homoserine + NAD+ <=> L-Aspartate 4-semialdehyde + NADH + H+ (R01773, EC 1.1.1.3). Catalysed by homoserine dehydrogenase: dhoM (SAA6008_01293).
L-Homoserine <=> L-Aspartate 4-semialdehyde. L-Homoserine + NADP+ <=> L-Aspartate 4-semialdehyde + NADPH + H+ (R01775, EC 1.1.1.3). Catalysed by homoserine dehydrogenase: dhoM.
